starchdegradation in an organism or community that the file does not name
Subsystem of PlantCoreMetabolism v2.0.0 (ljs1002/A-role-for-fermentation-in-aerobic-conditions-as-revealed-by-computational-analysis), a genome-scale metabolic model of an organism or community that the file does not name. It holds 5 reactions.

- Pi + STARCH => GLC-1-P in the plastid. RXN-1826:starch phosphorylase (EC 2.4.1.1), no gene assigned.
- GLC-1-P <=> GLC-6-P in the plastid. PHOSPHOGLUCMUT-RXN:|Phosphoglucomutase| (EC 5.4.2.2), no gene assigned.
- GLC-1-P <=> GLC-6-P in the cytoplasm. PHOSPHOGLUCMUT-RXN:|Phosphoglucomutase| (EC 5.4.2.2), no gene assigned.
- 2 STARCH + H2O => MALTOSE in the plastid. RXN-1827:NIL (EC 3.2.1.2), no gene assigned.
- H2O + MALTOSE => 2 beta-D-Glucose in the plastid. RXN-2141:NIL (EC 3.2.1.20), no gene assigned.